One subsystem of Oscillatoria-nigro-viridis (paromita98/RECONSTRUCTION-OF-GENOME-SCALE-METABOLIC-MODEL), a genome-scale metabolic model of an organism or community that the file does not name: 6 reactions and 1 gene.

1. 4-Coumarate:CoA ligase (AMP-forming), EC 6.2.1.12
   ATP + CoA + 4-Coumarate => PPi + H+ + AMP + 4-Coumaroyl-CoA  (cytosol)
   Genes: NC_019729_1_6432846_6430240

2. Caffeate:CoA ligase (AMP-forming), EC 6.2.1.12
   ATP + CoA + Caffeate => PPi + H+ + AMP + Caffeoyl-CoA  (cytosol)
   Genes: NC_019729_1_6432846_6430240

3. Ferulate:CoA ligase (AMP-forming), EC 6.2.1.12
   ATP + CoA + Ferulate => PPi + H+ + AMP + Feruloyl-CoA  (cytosol)
   Genes: NC_019729_1_6432846_6430240

4. Sinapate:CoA ligase (AMP-forming), EC 6.2.1.12
   ATP + CoA + Sinapate => PPi + H+ + AMP + Sinapoyl-CoA  (cytosol)
   Genes: NC_019729_1_6432846_6430240

5. trans-Cinnamate:CoA ligase (AMP-forming), EC 6.2.1.12
   ATP + CoA + (E)-Cinnamate => PPi + H+ + AMP + Cinnamoyl-CoA  (cytosol)
   Genes: NC_019729_1_6432846_6430240

6. 4-coumarate:CoA ligase (AMP-forming), EC 6.2.1.12
   ATP + CoA + 5-Hydroxyferulate => PPi + AMP + 5-Hydroxyferuloyl-CoA  (cytosol)
   Genes: NC_019729_1_6432846_6430240

Subsystem: avenanthramide biosynthesis